# Biosynthesis of cofactors - Agrobacterium sp. CGMCC 11546
KEGG pathway agrc01240
Organism: Agrobacterium sp. CGMCC 11546 (Prokaryotes > Bacteria > Alphaproteobacteria > Agrobacterium)
Derived from the reference map by orthology, which does not show that the pathway is active here.
Only part of this genome's gene assignments is listed here.
Class: Pathway map

## Lipoic acid biosynthesis, plants and bacteria, octanoyl-ACP => dihydrolipoyl-E2/H (module M00881, complete in this genome)
(1) Octanoyl-[acp] => [Lipoyl-carrier protein E2]-N6-octanoyl-L-lysine. Octanoyl-[acp] + Lipoyl-carrier protein E2 <=> [Lipoyl-carrier protein E2]-N6-octanoyl-L-lysine + Acyl-carrier protein (R12427, EC 2.3.1.181). Catalysed by lipoyl(octanoyl) transferase: lipB (GSF67_06475).
(2) [Lipoyl-carrier protein E2]-N6-octanoyl-L-lysine => Enzyme N6-(dihydrolipoyl)lysine. [Lipoyl-carrier protein E2]-N6-octanoyl-L-lysine + [Fe-S] cluster scaffold protein carrying a [4Fe-4S]2+ cluster + 2 S-Adenosyl-L-methionine + 2 Reduced [2Fe-2S] ferredoxin + 8 H+ <=> Enzyme N6-(dihydrolipoyl)lysine + [Fe-S] cluster scaffold protein + 2 Hydrogen sulfide + 4 Fe2+ + 2 L-Methionine + 2 5'-Deoxyadenosine + 2 Oxidized [2Fe-2S] ferredoxin (R12423, EC 2.8.1.8). Catalysed by lipoyl synthase: lipA (GSF67_05865), lipA (GSF67_26135).
(3) From the substrate of step 1: Octanoyl-[acp] => [Glycine cleavage system H]-N6-octanoyl-L-lysine. Octanoyl-[acp] + Glycine cleavage system H <=> [Glycine cleavage system H]-N6-octanoyl-L-lysine + Acyl-carrier protein (R12428, EC 2.3.1.181). Catalysed by lipoyl(octanoyl) transferase: lipB.
(4) [Glycine cleavage system H]-N6-octanoyl-L-lysine => Dihydrolipoylprotein. [Glycine cleavage system H]-N6-octanoyl-L-lysine + [Fe-S] cluster scaffold protein carrying a [4Fe-4S]2+ cluster + 2 S-Adenosyl-L-methionine + 2 Reduced [2Fe-2S] ferredoxin + 8 H+ <=> Dihydrolipoylprotein + [Fe-S] cluster scaffold protein + 2 Hydrogen sulfide + 4 Fe2+ + 2 L-Methionine + 2 5'-Deoxyadenosine + 2 Oxidized [2Fe-2S] ferredoxin (R12424, EC 2.8.1.8). Catalysed by lipoyl synthase: lipA.

## Coenzyme A biosynthesis, pantothenate => CoA (module M00120, complete in this genome)
(1) Pantothenate => D-4'-Phosphopantothenate. Reaction R03018.
(2) D-4'-Phosphopantothenate => (R)-4'-Phosphopantothenoyl-L-cysteine. CTP + D-4'-Phosphopantothenate + L-Cysteine <=> CMP + Diphosphate + (R)-4'-Phosphopantothenoyl-L-cysteine (R04231, EC 6.3.2.5). Catalysed by phosphopantothenoylcysteine decarboxylase / phosphopantothenate---cysteine ligase: coaBC (GSF67_15395).
(3) (R)-4'-Phosphopantothenoyl-L-cysteine => Pantetheine 4'-phosphate. (R)-4'-Phosphopantothenoyl-L-cysteine <=> Pantetheine 4'-phosphate + CO2 (R03269, EC 4.1.1.36). Catalysed by phosphopantothenoylcysteine decarboxylase / phosphopantothenate---cysteine ligase: coaBC.
(4) Pantetheine 4'-phosphate => Dephospho-CoA. ATP + Pantetheine 4'-phosphate <=> Diphosphate + Dephospho-CoA (R03035, EC 2.7.7.3). Catalysed by pantetheine-phosphate adenylyltransferase: coaD (GSF67_07405).
(5) Dephospho-CoA => CoA. Reaction R00130.

## Cobalamin biosynthesis, cobyrinate a,c-diamide => cobalamin (module M00122, partly present)
(1) Cob(II)yrinate a,c diamide => Adenosyl cobyrinate a,c diamide. 2 ATP + 2 Cob(II)yrinate a,c diamide + [Reduced NADPH---hemoprotein reductase] <=> 2 Triphosphate + 2 Adenosyl cobyrinate a,c diamide + [Oxidized NADPH---hemoprotein reductase] (R12184, EC 2.5.1.17). Catalysed by cob(I)alamin adenosyltransferase: cobO (GSF67_13665).
(2) Adenosyl cobyrinate a,c diamide => Adenosyl cobyrinate hexaamide. Reaction R05225.
(3) Adenosyl cobyrinate hexaamide => Adenosyl cobinamide. ATP + Adenosyl cobyrinate hexaamide + (R)-1-Aminopropan-2-ol <=> ADP + Orthophosphate + Adenosyl cobinamide (R07302, EC 6.3.1.10). Catalysed by adenosylcobinamide-phosphate synthase: cobD (GSF67_13675).
(4) Adenosyl cobinamide => Adenosyl cobinamide phosphate. Adenosyl cobinamide + ATP <=> Adenosyl cobinamide phosphate + ADP (R05221, EC 2.7.1.156). Catalysed by adenosylcobinamide kinase / adenosylcobinamide-phosphate guanylyltransferase: cobU (GSF67_06405). Alternatively: Adenosyl cobinamide + GTP <=> Adenosyl cobinamide phosphate + GDP (R06558, EC 2.7.1.156). Catalysed by adenosylcobinamide kinase / adenosylcobinamide-phosphate guanylyltransferase: cobU.
  Alternative to steps 3-4: Adenosyl cobyrinate hexaamide => Adenosyl cobinamide phosphate. Adenosyl cobyrinate hexaamide + D-1-Aminopropan-2-ol O-phosphate + ATP <=> Adenosyl cobinamide phosphate + ADP + Orthophosphate (R06529, EC 6.3.1.10). Catalysed by adenosylcobinamide-phosphate synthase: cobD.
(5) Adenosyl cobinamide phosphate => Adenosine-GDP-cobinamide. Adenosyl cobinamide phosphate + GTP <=> Adenosine-GDP-cobinamide + Diphosphate (R05222, EC 2.7.7.62). Catalysed by adenosylcobinamide kinase / adenosylcobinamide-phosphate guanylyltransferase: cobU.
(6) New starting compound: Dimethylbenzimidazole => N1-(5-Phospho-alpha-D-ribosyl)-5,6-dimethylbenzimidazole. Nicotinate D-ribonucleotide + Dimethylbenzimidazole <=> Nicotinate + N1-(5-Phospho-alpha-D-ribosyl)-5,6-dimethylbenzimidazole + H+ (R04148, EC 2.4.2.21). Catalysed by nicotinate-nucleotide--dimethylbenzimidazole phosphoribosyltransferase: cobT (GSF67_08910).
(7) N1-(5-Phospho-alpha-D-ribosyl)-5,6-dimethylbenzimidazole => alpha-Ribazole. Reaction R04594.
(8) Adenosine-GDP-cobinamide + alpha-Ribazole => Cobamide coenzyme. Reaction R05223.

## Pimeloyl-ACP biosynthesis, BioC-BioH pathway, malonyl-ACP => pimeloyl-ACP (module M00572, partly present)
(1) Malonyl-[acyl-carrier protein] => Malonyl-[acp] methyl ester. Reaction R09543.
(2) Malonyl-[acp] methyl ester => 3-Ketoglutaryl-[acp] methyl ester. Malonyl-[acp] methyl ester + Malonyl-[acyl-carrier protein] <=> 3-Ketoglutaryl-[acp] methyl ester + CO2 + Acyl-carrier protein (R10115, EC 2.3.1.41). Catalysed by 3-oxoacyl-[acyl-carrier-protein] synthase I: fabB (GSF67_14550).
(3) 3-Ketoglutaryl-[acp] methyl ester => 3-Hydroxyglutaryl-[acp] methyl ester. 3-Ketoglutaryl-[acp] methyl ester + NADPH + H+ <=> 3-Hydroxyglutaryl-[acp] methyl ester + NADP+ (R10116, EC 1.1.1.100). Catalysed by 3-oxoacyl-[acyl-carrier protein] reductase: fabG (GSF67_04195).
(4) 3-Hydroxyglutaryl-[acp] methyl ester => Enoylglutaryl-[acp] methyl ester. Reaction R10117.
(5) Enoylglutaryl-[acp] methyl ester => Glutaryl-[acp] methyl ester. Enoylglutaryl-[acp] methyl ester + NADPH + H+ <=> Glutaryl-[acp] methyl ester + NADP+ (R10118, EC 1.3.1.10). Catalysed by enoyl-[acyl-carrier protein] reductase I: fabI (GSF67_02430), fabI (GSF67_14545).
(6) Glutaryl-[acp] methyl ester => 3-Ketopimeloyl-[acp] methyl ester. Glutaryl-[acp] methyl ester + Malonyl-[acyl-carrier protein] <=> 3-Ketopimeloyl-[acp] methyl ester + CO2 + Acyl-carrier protein (R10119, EC 2.3.1.41). Catalysed by 3-oxoacyl-[acyl-carrier-protein] synthase I: fabB.
(7) 3-Ketopimeloyl-[acp] methyl ester => 3-Hydroxypimeloyl-[acp] methyl ester. 3-Ketopimeloyl-[acp] methyl ester + NADPH + H+ <=> 3-Hydroxypimeloyl-[acp] methyl ester + NADP+ (R10120, EC 1.1.1.100). Catalysed by 3-oxoacyl-[acyl-carrier protein] reductase: fabG.
(8) 3-Hydroxypimeloyl-[acp] methyl ester => Enoylpimeloyl-[acp] methyl ester. Reaction R10121.
(9) Enoylpimeloyl-[acp] methyl ester => Pimeloyl-[acyl-carrier protein] methyl ester. Enoylpimeloyl-[acp] methyl ester + NADPH + H+ <=> Pimeloyl-[acyl-carrier protein] methyl ester + NADP+ (R10122, EC 1.3.1.10). Catalysed by enoyl-[acyl-carrier protein] reductase I: fabI.
(10) Pimeloyl-[acyl-carrier protein] methyl ester => Pimeloyl-[acyl-carrier protein]. Reaction R09725.

## Cobalamin biosynthesis, aerobic, uroporphyrinogen III => precorrin 2 => cobyrinate a,c-diamide (module M00925, partly present)
(1) Uroporphyrinogen III => Precorrin 2. 2 S-Adenosyl-L-methionine + Uroporphyrinogen III <=> 2 S-Adenosyl-L-homocysteine + Precorrin 2 (R03194, EC 2.1.1.107). Catalysed by uroporphyrin-III C-methyltransferase / precorrin-2 dehydrogenase / sirohydrochlorin ferrochelatase: cobA (GSF67_05955), cobA (GSF67_19800); uroporphyrin-III C-methyltransferase: cobA (GSF67_13600).
(2) Precorrin 2 => Precorrin 3A. S-Adenosyl-L-methionine + Precorrin 2 <=> S-Adenosyl-L-homocysteine + Precorrin 3A + H+ (R03948, EC 2.1.1.130). Catalysed by precorrin-2/cobalt-factor-2 C20-methyltransferase: GSF67_13635.
(3) Precorrin 3A => Precorrin 3B. Precorrin 3A + Oxygen + NADH + H+ <=> Precorrin 3B + NAD+ + H2O (R05217, EC 1.14.13.83). Catalysed by precorrin-3B synthase: cobG (GSF67_13645).
(4) Precorrin 3B => Precorrin 4. Reaction R05180.
(5) Precorrin 4 => Precorrin 5. S-Adenosyl-L-methionine + Precorrin 4 <=> S-Adenosyl-L-homocysteine + Precorrin 5 (R05181, EC 2.1.1.133). Catalysed by precorrin-4/cobalt-precorrin-4 C11-methyltransferase: cobM (GSF67_13610).
(6) Precorrin 5 => Precorrin 6X. Reaction R05219.
(7) Precorrin 6X => Precorrin 6Y. Reaction R05150.
(8) Precorrin 6Y => Precorrin 8X. Reaction R05149.
(9) Precorrin 8X => Hydrogenobyrinate. Reaction R05177.
(10) Hydrogenobyrinate => Hydrogenobyrinate a,c diamide. Hydrogenobyrinate + 2 L-Glutamine + 2 ATP + 2 H2O <=> Hydrogenobyrinate a,c diamide + 2 Orthophosphate + 2 L-Glutamate + 2 ADP (R05224, EC 6.3.5.9). Catalysed by cobyrinic acid a,c-diamide synthase: GSF67_13595.
(11) Hydrogenobyrinate a,c diamide => Cob(II)yrinate a,c diamide. Hydrogenobyrinate a,c diamide + Cobalt ion + ATP + H2O <=> Cob(II)yrinate a,c diamide + Orthophosphate + ADP + H+ (R05227, EC 6.6.1.2). Catalysed by cobaltochelatase CobN: cobN (GSF67_13650); cobaltochelatase CobS: cobS (GSF67_21000); cobaltochelatase CobT: cobT (GSF67_21005).

## Siroheme biosynthesis, glutamyl-tRNA => siroheme (module M00846, partly present)
(1) L-Glutamyl-tRNA(Glu) => (S)-4-Amino-5-oxopentanoate. Reaction R04109.
(2) (S)-4-Amino-5-oxopentanoate => 5-Aminolevulinate. Reaction R02272.
(3) 5-Aminolevulinate => Porphobilinogen. 2 5-Aminolevulinate <=> Porphobilinogen + 2 H2O (R00036, EC 4.2.1.24). Catalysed by porphobilinogen synthase: hemB (GSF67_04520).
(4) Porphobilinogen => Hydroxymethylbilane. 4 Porphobilinogen + H2O <=> Hydroxymethylbilane + 4 Ammonia (R00084, EC 2.5.1.61). Catalysed by hydroxymethylbilane synthase: hemC (GSF67_12890).
(5) Hydroxymethylbilane => Uroporphyrinogen III. Reaction R03165.
(6) Uroporphyrinogen III => Precorrin 2. Reaction R03194 (cobA), as in step 1 of module M00925.
(7) Precorrin 2 => Sirohydrochlorin. Precorrin 2 + NAD+ <=> Sirohydrochlorin + NADH + H+ (R03947, EC 1.3.1.76). Catalysed by uroporphyrin-III C-methyltransferase / precorrin-2 dehydrogenase / sirohydrochlorin ferrochelatase: cobA.
(8) Sirohydrochlorin => Siroheme. Siroheme + 2 H+ <=> Fe2+ + Sirohydrochlorin (R02864, EC 4.99.1.4). Catalysed by uroporphyrin-III C-methyltransferase / precorrin-2 dehydrogenase / sirohydrochlorin ferrochelatase: cobA.

## Heme biosynthesis, animals and fungi, glycine => heme (module M00868, partly present)
(1) Glycine => 5-Aminolevulinate. Succinyl-CoA + Glycine <=> 5-Aminolevulinate + CoA + CO2 (R00830, EC 2.3.1.37). Catalysed by 5-aminolevulinate synthase: hemA (GSF67_12695).
(2) 5-Aminolevulinate => Porphobilinogen. Reaction R00036 (hemB), as in step 3 of module M00846.
(3) Porphobilinogen => Hydroxymethylbilane. Reaction R00084 (hemC), as in step 4 of module M00846.
(4) Hydroxymethylbilane => Uroporphyrinogen III. Reaction R03165.
(5) Uroporphyrinogen III => Coproporphyrinogen III. Reaction R03197.
(6) Coproporphyrinogen III => Protoporphyrinogen IX. Coproporphyrinogen III + Oxygen <=> Protoporphyrinogen IX + 2 CO2 + 2 H2O (R03220, EC 1.3.3.3). Catalysed by coproporphyrinogen III oxidase: hemF (GSF67_10725).
(7) Protoporphyrinogen IX => Protoporphyrin. Reaction R03222.
(8) Protoporphyrin => Heme. Reaction R00310.

## Further reactions
  Cobalt-sirohydrochlorin => Cobalt-factor III. Cobalt-sirohydrochlorin + S-Adenosyl-L-methionine <=> Cobalt-factor III + S-Adenosyl-L-homocysteine (R05808, EC 2.1.1.151). Catalysed by precorrin-2/cobalt-factor-2 C20-methyltransferase: GSF67_13635.
  Cobalt-precorrin 4 => Cobalt-precorrin 5A. Cobalt-precorrin 4 + S-Adenosyl-L-methionine <=> Cobalt-precorrin 5A + S-Adenosyl-L-homocysteine (R05810, EC 2.1.1.271). Catalysed by precorrin-4/cobalt-precorrin-4 C11-methyltransferase: cobM.
  Cobyrinate => Cob(II)yrinate a,c diamide. Cobyrinate + 2 L-Glutamine + 2 ATP + 2 H2O <=> Cob(II)yrinate a,c diamide + 2 L-Glutamate + 2 ADP + 2 Orthophosphate (R05815, EC 6.3.5.11). Catalysed by cobyrinic acid a,c-diamide synthase: GSF67_13595.
  Coproporphyrinogen III => Protoporphyrinogen IX. Coproporphyrinogen III + 2 S-Adenosyl-L-methionine <=> Protoporphyrinogen IX + 2 CO2 + 2 L-Methionine + 2 5'-Deoxyadenosine (R06895, EC 1.3.98.3). Catalysed by oxygen-independent coproporphyrinogen III oxidase: hemN (GSF67_06680).
  Protoporphyrinogen IX => Protoporphyrin. Protoporphyrinogen IX + 3 Acceptor <=> Protoporphyrin + 3 Reduced acceptor (R12605, EC 1.3.99.-). Catalysed by protoporphyrinogen IX oxidase: hemJ (GSF67_13795).
  GTP => 2,5-Diamino-6-(5-phospho-D-ribosylamino)pyrimidin-4(3H)-one. GTP + 4 H2O <=> Formate + 2,5-Diamino-6-(5-phospho-D-ribosylamino)pyrimidin-4(3H)-one + 2 Orthophosphate (R00425, EC 3.5.4.25). Catalysed by 3,4-dihydroxy 2-butanone 4-phosphate synthase / GTP cyclohydrolase II: ribB (GSF67_02410).
  2,5-Diamino-6-(5-phospho-D-ribosylamino)pyrimidin-4(3H)-one => 5-Amino-6-(5'-phosphoribosylamino)uracil. 2,5-Diamino-6-(5-phospho-D-ribosylamino)pyrimidin-4(3H)-one + H2O <=> 5-Amino-6-(5'-phosphoribosylamino)uracil + Ammonia (R03459, EC 3.5.4.26). Catalysed by diaminohydroxyphosphoribosylaminopyrimidine deaminase / 5-amino-6-(5-phosphoribosylamino)uracil reductase: ribD (GSF67_04550).
  5-Amino-6-(5'-phosphoribosylamino)uracil => 5-Amino-6-(5'-phospho-D-ribitylamino)uracil. 5-Amino-6-(5'-phospho-D-ribitylamino)uracil + NADP+ <=> 5-Amino-6-(5'-phosphoribosylamino)uracil + NADPH + H+ (R03458, EC 1.1.1.193). Catalysed by diaminohydroxyphosphoribosylaminopyrimidine deaminase / 5-amino-6-(5-phosphoribosylamino)uracil reductase: ribD.
  D-Ribulose 5-phosphate => L-3,4-Dihydroxybutan-2-one 4-phosphate. D-Ribulose 5-phosphate <=> L-3,4-Dihydroxybutan-2-one 4-phosphate + Formate (R07281, EC 4.1.99.12). Catalysed by 3,4-dihydroxy 2-butanone 4-phosphate synthase: ribB (GSF67_08930); 3,4-dihydroxy 2-butanone 4-phosphate synthase / GTP cyclohydrolase II: ribB.
  Aminoimidazole ribotide => 4-Amino-2-methyl-5-(phosphooxymethyl)pyrimidine. Aminoimidazole ribotide + S-Adenosyl-L-methionine <=> 4-Amino-2-methyl-5-(phosphooxymethyl)pyrimidine + 5'-Deoxyadenosine + L-Methionine + Formate + CO (R03472, EC 4.1.99.17). Catalysed by phosphomethylpyrimidine synthase: thiC (GSF67_12480).
  4-Amino-2-methyl-5-(phosphooxymethyl)pyrimidine => 4-Amino-5-hydroxymethyl-2-methylpyrimidine diphosphate. ATP + 4-Amino-2-methyl-5-(phosphooxymethyl)pyrimidine <=> ADP + 4-Amino-5-hydroxymethyl-2-methylpyrimidine diphosphate (R04509, EC 2.7.4.7). Catalysed by hydroxymethylpyrimidine/phosphomethylpyrimidine kinase: thiD (GSF67_22675).
  Demethylmenaquinol => Menaquinol. Demethylmenaquinol + S-Adenosyl-L-methionine <=> Menaquinol + S-Adenosyl-L-homocysteine (R09736, EC 2.1.1.163). Catalysed by demethylmenaquinone methyltransferase / 2-methoxy-6-polyprenyl-1,4-benzoquinol methylase: ubiE (GSF67_15415).
  2-Polyprenyl-6-methoxyphenol => 2-Methoxy-6-all-trans-polyprenyl-1,4-benzoquinol. 2-Polyprenyl-6-methoxyphenol + Oxygen <=> 2-Methoxy-6-all-trans-polyprenyl-1,4-benzoquinol + H2O (R12658, EC 1.14.13.-). Catalysed by 2-octaprenyl-6-methoxyphenol hydroxylase: GSF67_07990.
  2-Methoxy-6-all-trans-polyprenyl-1,4-benzoquinol => 5-Methoxy-2-methyl-3-(all-trans-polyprenyl)benzene-1,4-diol. S-Adenosyl-L-methionine + 2-Methoxy-6-all-trans-polyprenyl-1,4-benzoquinol <=> S-Adenosyl-L-homocysteine + 5-Methoxy-2-methyl-3-(all-trans-polyprenyl)benzene-1,4-diol (R09737, EC 2.1.1.201). Catalysed by demethylmenaquinone methyltransferase / 2-methoxy-6-polyprenyl-1,4-benzoquinol methylase: ubiE.
  7,8-Dihydroneopterin => 6-(Hydroxymethyl)-7,8-dihydropterin. 7,8-Dihydroneopterin <=> Glycolaldehyde + 6-(Hydroxymethyl)-7,8-dihydropterin (R03504, EC 4.1.2.25). Catalysed by 7,8-dihydroneopterin aldolase/epimerase/oxygenase: folB (GSF67_05455).
  6-(Hydroxymethyl)-7,8-dihydropterin => Dihydropteroate. 6-(Hydroxymethyl)-7,8-dihydropterin + 4-Aminobenzoate <=> Dihydropteroate + H2O (R03066, EC 2.5.1.15). Catalysed by dihydropteroate synthase: folP (GSF67_05450).
  6-Hydroxymethyl-7,8-dihydropterin diphosphate => Dihydropteroate. 6-Hydroxymethyl-7,8-dihydropterin diphosphate + 4-Aminobenzoate <=> Diphosphate + Dihydropteroate (R03067, EC 2.5.1.15). Catalysed by dihydropteroate synthase: folP.
  Dihydropteroate => Dihydrofolate. ATP + Dihydropteroate + L-Glutamate <=> ADP + Orthophosphate + Dihydrofolate (R02237, EC 6.3.2.12, 6.3.2.17). Catalysed by dihydrofolate synthase / folylpolyglutamate synthase: GSF67_13905.
  O-Phospho-4-hydroxy-L-threonine => 2-Amino-3-oxo-4-phosphonooxybutyrate. O-Phospho-4-hydroxy-L-threonine + NAD+ <=> 2-Amino-3-oxo-4-phosphonooxybutyrate + NADH + H+ (R05681, EC 1.1.1.262). Catalysed by 4-hydroxythreonine-4-phosphate dehydrogenase: pdxA (GSF67_04240).
  2-Amino-3-oxo-4-phosphonooxybutyrate => 3-Amino-2-oxopropyl phosphate. 2-Amino-3-oxo-4-phosphonooxybutyrate <=> 3-Amino-2-oxopropyl phosphate + CO2 (R07406, EC 1.1.1.262). Catalysed by 4-hydroxythreonine-4-phosphate dehydrogenase: pdxA.
  Pyridoxine phosphate => Pyridoxal phosphate. Pyridoxine phosphate + Oxygen <=> Hydrogen peroxide + Pyridoxal phosphate (R00278, EC 1.4.3.5). Catalysed by pyridoxamine 5'-phosphate oxidase: pdxH (GSF67_02445).
  3-Methyl-2-oxobutanoic acid => 2-Dehydropantoate. 5,10-Methylenetetrahydrofolate + 3-Methyl-2-oxobutanoic acid + H2O <=> Tetrahydrofolate + 2-Dehydropantoate (R01226, EC 2.1.2.11). Catalysed by 3-methyl-2-oxobutanoate hydroxymethyltransferase: panB (GSF67_21725).
  L-Glutamine => Carbamoyl phosphate. 2 ATP + L-Glutamine + HCO3- + H2O <=> 2 ADP + Orthophosphate + L-Glutamate + Carbamoyl phosphate (R00575, EC 6.3.5.5). Catalysed by carbamoyl-phosphate synthase large subunit: carB (GSF67_10375); carbamoyl-phosphate synthase small subunit: carA (GSF67_10340).
  Orotidine 5'-phosphate => UMP. Orotidine 5'-phosphate <=> UMP + CO2 (R00965, EC 4.1.1.23). Catalysed by orotidine-5'-phosphate decarboxylase: pyrF (GSF67_15305).
  7,8-Diaminononanoate => Dethiobiotin. ATP + 7,8-Diaminononanoate + CO2 <=> ADP + Orthophosphate + Dethiobiotin (R03182, EC 6.3.3.3). Catalysed by dethiobiotin synthetase: bioD (GSF67_19280).
  Dethiobiotin => Biotin. Dethiobiotin + Sulfur donor + 2 S-Adenosyl-L-methionine + 2 e- + 2 H+ <=> Biotin + 2 L-Methionine + 2 5'-Deoxyadenosine (R01078, EC 2.8.1.6). Catalysed by biotin synthase: bioB (GSF67_19290).
  Iminoaspartate => Quinolinate. Quinolinate + 2 H2O + Orthophosphate <=> Iminoaspartate + Glycerone phosphate (R04292, EC 2.5.1.72). Catalysed by quinolinate synthase: nadA (GSF67_18785).
  GTP => (8S)-3',8-Cyclo-7,8-dihydroguanosine 5'-triphosphate. GTP + S-Adenosyl-L-methionine + Reduced acceptor <=> (8S)-3',8-Cyclo-7,8-dihydroguanosine 5'-triphosphate + 5'-Deoxyadenosine + L-Methionine + Acceptor (R09394, EC 4.1.99.22). Catalysed by GTP 3',8-cyclase: moaA (GSF67_07475).
  (8S)-3',8-Cyclo-7,8-dihydroguanosine 5'-triphosphate => Precursor Z. (8S)-3',8-Cyclo-7,8-dihydroguanosine 5'-triphosphate + H2O <=> Precursor Z + Diphosphate (R11372, EC 4.6.1.17). Catalysed by cyclic pyranopterin monophosphate synthase: moaC (GSF67_07440).
  Molybdopterin => Adenylated molybdopterin. ATP + Molybdopterin <=> Diphosphate + Adenylated molybdopterin (R09726, EC 2.7.7.75). Catalysed by molybdopterin adenylyltransferase: moaB (GSF67_01765).
  8-Amino-7-(carboxyamino)nonanoate => Dethiobiotin. 8-Amino-7-(carboxyamino)nonanoate + ATP <=> Dethiobiotin + ADP + Orthophosphate (R12934, EC 6.3.3.3). Catalysed by dethiobiotin synthetase: bioD.
  5,10-Methylenetetrahydrofolate <=> 5,10-Methenyltetrahydrofolate. 5,10-Methylenetetrahydrofolate + NADP+ <=> 5,10-Methenyltetrahydrofolate + NADPH (R01220, EC 1.5.1.5). Catalysed by methylenetetrahydrofolate dehydrogenase (NADP+) / methenyltetrahydrofolate cyclohydrolase: folD (GSF67_01570).
  5,10-Methenyltetrahydrofolate <=> 10-Formyltetrahydrofolate. 5,10-Methenyltetrahydrofolate + H2O <=> 10-Formyltetrahydrofolate + H+ (R01655, EC 3.5.4.9). Catalysed by methylenetetrahydrofolate dehydrogenase (NADP+) / methenyltetrahydrofolate cyclohydrolase: folD.
  gamma-L-Glutamyl-L-cysteine => Glutathione. ATP + gamma-L-Glutamyl-L-cysteine + Glycine <=> ADP + Orthophosphate + Glutathione (R00497, EC 6.3.2.3). Catalysed by glutathione synthase: gshB (GSF67_15365).
  Chorismate => 4-Amino-4-deoxychorismate. Chorismate + L-Glutamine <=> 4-Amino-4-deoxychorismate + L-Glutamate (R01716, EC 2.6.1.85). Catalysed by para-aminobenzoate synthetase component I: GSF67_07380.
  Phylloquinone => Phylloquinol. Phylloquinone + NADH + H+ <=> Phylloquinol + NAD+ (R03816, EC 1.6.5.2). Catalysed by NAD(P)H dehydrogenase (quinone): wrbA (GSF67_07650).
  GTP => 7,8-Dihydroneopterin 3'-triphosphate. GTP + H2O <=> 7,8-Dihydroneopterin 3'-triphosphate + Formate (R00424, EC 3.5.4.16). Catalysed by GTP cyclohydrolase IA: folE (GSF67_07755).
  7,8-Dihydroneopterin 3'-triphosphate => 6-Pyruvoyltetrahydropterin. 7,8-Dihydroneopterin 3'-triphosphate <=> 6-Pyruvoyltetrahydropterin + Triphosphate (R04286, EC 4.2.3.12). Catalysed by 6-pyruvoyltetrahydropterin/6-carboxytetrahydropterin synthase: queD (GSF67_22395).
  Menaquinone => Menaquinol. Menaquinone + H+ + NADH <=> Menaquinol + NAD+ (R02964, EC 1.6.5.2). Catalysed by NAD(P)H dehydrogenase (quinone): wrbA.
  Tetrahydrofolate <=> THF-L-glutamate. ATP + Tetrahydrofolate + L-Glutamate <=> ADP + Orthophosphate + THF-L-glutamate (R00942, EC 6.3.2.17). Catalysed by dihydrofolate synthase / folylpolyglutamate synthase: GSF67_13905.
  4-Amino-5-hydroxymethyl-2-methylpyrimidine => 4-Amino-2-methyl-5-(phosphooxymethyl)pyrimidine. ATP + 4-Amino-5-hydroxymethyl-2-methylpyrimidine <=> ADP + 4-Amino-2-methyl-5-(phosphooxymethyl)pyrimidine (R03471, EC 2.7.1.49). Catalysed by hydroxymethylpyrimidine/phosphomethylpyrimidine kinase: thiD.
  5-(2-Hydroxyethyl)-4-methylthiazole => 4-Methyl-5-(2-phosphooxyethyl)thiazole. ATP + 5-(2-Hydroxyethyl)-4-methylthiazole <=> ADP + 4-Methyl-5-(2-phosphooxyethyl)thiazole (R04448, EC 2.7.1.50). Catalysed by hydroxyethylthiazole kinase: GSF67_22685.
  Pyridoxal <=> Pyridoxal phosphate. ATP + Pyridoxal <=> ADP + Pyridoxal phosphate (R00174, EC 2.7.1.35). Catalysed by pyridoxine kinase: pdxY (GSF67_12025).
  Nicotinamide => Nicotinate. Nicotinamide + H2O <=> Nicotinate + Ammonia (R01268, EC 3.5.1.19). Catalysed by nicotinamidase/pyrazinamidase: pncA (GSF67_09825).
  Nicotinate => Nicotinate D-ribonucleotide. Nicotinate D-ribonucleotide + Diphosphate + ADP + Orthophosphate <=> Nicotinate + 5-Phospho-alpha-D-ribose 1-diphosphate + ATP + H2O + H+ (R01724, EC 6.3.4.21). Catalysed by nicotinate phosphoribosyltransferase: pncB (GSF67_14860).
  Cob(I)alamin => Cobamide coenzyme. ATP + Cob(I)alamin <=> Triphosphate + Cobamide coenzyme (R01492, EC 2.5.1.17). Catalysed by cob(I)alamin adenosyltransferase: cobO.
  Pyridoxine <=> Pyridoxine phosphate. ATP + Pyridoxine <=> ADP + Pyridoxine phosphate (R01909, EC 2.7.1.35). Catalysed by pyridoxine kinase: pdxY.
  Reduced FMN => Dimethylbenzimidazole. Reduced FMN + Oxygen <=> Dimethylbenzimidazole + D-Erythrose 4-phosphate + H2O (R09083, EC 1.13.11.79). Catalysed by 5,6-dimethylbenzimidazole synthase: bluB (GSF67_07265).
  THF-polyglutamate <=> THF-polyglutamate. ATP + THF-polyglutamate(n) + L-Glutamate <=> ADP + Orthophosphate + THF-polyglutamate(n+1) (R04241, EC 6.3.2.17). Catalysed by dihydrofolate synthase / folylpolyglutamate synthase: GSF67_13905.

## Other genes on the map
  folK (GSF67_05460): 2-amino-4-hydroxy-6-hydroxymethyldihydropteridine diphosphokinase [K00950; EC 2.7.6.3]

## Modules complete in this genome
  Pantothenate biosynthesis, valine/L-aspartate => pantothenate (M00119)
  Coenzyme A biosynthesis, pantothenate => CoA (M00120)
  Biotin biosynthesis, pimeloyl-ACP/CoA => biotin (M00123)
  Lipoic acid biosynthesis, plants and bacteria, octanoyl-ACP => dihydrolipoyl-E2/H (M00881)
